Reactions with no subsystem in Lacticaseibacillus casei (part 2 of 2)
Subsystem of Lactobacillus casei A2-362 (Tjmoutinho/Lactobacillus), a genome-scale metabolic model of Lacticaseibacillus casei. It holds 297 reactions and 231 genes.

reaction | equation | compartment | EC | gene rule | PMID
rxn06759_c: rxn06759 | CMP-N-acetylneuraminate + GM1 <=> CMP + H+ + GD1b | cytosol | 2.4.99.8 | 1051653_._3_._peg_._1747 | -
rxn05814_c: ATP:nucleoside-phosphate phosphotransferase | ATP + Nucleoside phosphate <=> ADP + NDP | cytosol | 2.7.4.4 | 1051653_._3_._peg_._1740 | -
rxn10317_c: myristoyl-lipoteichoic acid synthesis (n=24), unlinked, D-alanine substituted | 24 ATP + 24 D-Alanine + Myristoyllipoteichoic acid (n=24), linked, unsubstituted => 24 PPi + 24 AMP + 50 H+ + Myristoyllipoteichoic acid (n=24), linked, D-alanine substituted | cytosol | - | 1051653_._3_._peg_._751 | -
rxn08296_c: diacylglycerol kinase (n-C14:1) | ATP + 1,2-Diacyl-sn-glycerol ditetradec-7-enoyl <=> ADP + 1,2-ditetradec-7-enoyl-sn-glycerol 3-phosphate | cytosol | 2.7.1.107 | 1051653_._3_._peg_._1590 | -
rxn08308_c: CDP-diacylglycerol synthetase (n-C14:1) | CTP + 1,2-ditetradec-7-enoyl-sn-glycerol 3-phosphate <=> PPi + H+ + CDP-1,2-ditetradec-7-enoylglycerol | cytosol | 2.7.7.41 | 1051653_._3_._peg_._1661 | -
rxn05733_c: O3-acetyl-L-serine:thiosulfate 2-amino-2-carboxyethyltransferase (reducing, L-cysteine-forming) | H2S2O3 + O-Acetyl-L-serine + trdrd => Acetate + H+ + Sulfite + L-Cysteine + trdox | cytosol | 2.5.1.47, 2.5.1.49 | 1051653_._3_._peg_._549 | -
rxn00265_c: citrate oxaloacetate-lyase (forming acetate from the pro-S carboxymethyl group of citrate) | Citrate <=> Acetate + Oxaloacetate | cytosol | 4.1.3.6 | 1051653_._3_._peg_._2000 or 1051653_._3_._peg_._1999 or 1051653_._3_._peg_._2001 | -
rxn02687_c: rxn02687 | NAD + (R)-Mandelate <=> NADH + H+ + Benzoylformate | cytosol | 1.1.1.379, 1.2.1.- | 1051653_._3_._peg_._105 | -
rxn05413_c: 4-methyl-pentanoyl-ACP:malonyl-[acyl-carrier-protein] C-acyltransferase (decarboxylating) | Malonyl-acyl-carrierprotein- + 4-methyl-pentanoyl-ACP => CO2 + ACP + 6-methyl-3-oxo-heptanoyl-ACP | cytosol | 2.3.1.0 | 1051653_._3_._peg_._2281 and 1051653_._3_._peg_._2286 | -
rxn02703_c: ATP:sedoheptulose 1-phosphotransferase | ATP + Volemulose <=> ADP + Sedoheptulose 1-phosphate | cytosol | 2.7.1.3 | 1051653_._3_._peg_._2088 | -
rxn08521_c: reduced-riboflavin:NAD+ oxidoreductase | NADH + 2 H+ + Riboflavin <=> NAD + Reduced riboflavin | cytosol | 1.5.1.30, 1.5.1.41 | 1051653_._3_._peg_._1750 | -
rxn02113_c: 2-Acetolactate carboxy-lyase | H+ + ALCTT => CO2 + ACTN | cytosol | 4.1.1.5 | 1051653_._3_._peg_._1982 | -
rxn10060_c: NAD kinase (dTTP) | NAD + TTP <=> NADP + H+ + dTDP | cytosol | 2.7.1.23 | 1051653_._3_._peg_._858 | -
rxn12638_c: methionyl aminopeptidase | H2O + gly-pro-L => Glycine + L-Proline | cytosol | - | 1051653_._3_._peg_._1100 or (1051653_._3_._peg_._1754 or 1051653_._3_._peg_._355) | -
rxn05248_c: FACOAL150(anteiso) | ATP + CoA + fa4 => PPi + AMP + fa4coa | cytosol | 6.2.1.3 | 1051653_._3_._peg_._2631 | -
rxn08792_c: lactate oxidation | L-Lactate + Ubiquinone-8 => Pyruvate + Ubiquinol-8 | cytosol | 1.1.2.3 | 1051653_._3_._peg_._1381 or 1051653_._3_._peg_._2719 or 1051653_._3_._peg_._2777 or 1051653_._3_._peg_._588 | -
rxn02185_c: 2-Acetolactate pyruvate-lyase (carboxylating) | TPP + ALCTT <=> Pyruvate + 2-Hydroxyethyl-ThPP | cytosol | 2.2.1.6 | 1051653_._3_._peg_._1983 | -
rxn05417_c: 6-methyl-heptanoyl-ACP:malonyl-[acyl-carrier-protein] C-acyltransferase (decarboxylating) | Malonyl-acyl-carrierprotein- + 6-methyl-heptanoyl-ACP => CO2 + ACP + 8-methyl-3-oxo-nonanoyl-ACP | cytosol | 2.3.1.0 | 1051653_._3_._peg_._2281 and 1051653_._3_._peg_._2286 | -
rxn10256_c: isopentadecanoyl-Diacylglycerol kinase | ATP + 1,2-Diisopentadecanoyl-sn-glycerol <=> ADP + 1,2-diisopentadecanoyl-sn-glycerol 3-phosphate | cytosol | 2.7.1.107 | 1051653_._3_._peg_._1590 | -
rxn10223_c: isopentadecanoyl-phosphatidate cytidylyltransferase | CTP + 1,2-diisopentadecanoyl-sn-glycerol 3-phosphate <=> PPi + H+ + CDP-1,2-diisopentadecanoylglycerol | cytosol | 2.7.7.41 | 1051653_._3_._peg_._1661 | -
rxn03848_c: Biuret amidohydrolase | H2O + H+ + Biuret <=> CO2 + NH3 + Urea | cytosol | 3.5.1.84 | 1051653_._3_._peg_._1375 | -
rxn00798_c: D-ribose aldose-ketose-isomerase | D-Ribose <=> D-Ribulose | cytosol | 5.3.1.20 | 1051653_._3_._peg_._87 | -
rxn08300_c: diacylglycerol kinase (n-C18:1) | ATP + 1,2-Diacyl-sn-glycerol dioctadec-11-enoyl <=> ADP + 1,2-dioctadec-11-enoyl-sn-glycerol 3-phosphate | cytosol | 2.7.1.107 | 1051653_._3_._peg_._1590 | -
rxn08312_c: CDP-diacylglycerol synthetase (n-C18:1) | CTP + 1,2-dioctadec-11-enoyl-sn-glycerol 3-phosphate <=> PPi + H+ + CDP-1,2-dioctadec-11-enoylglycerol | cytosol | 2.7.7.41 | 1051653_._3_._peg_._1661 | -
rxn08297_c: diacylglycerol kinase (n-C16:0) | ATP + 1,2-Diacyl-sn-glycerol dihexadecanoyl <=> ADP + 1,2-dihexadecanoyl-sn-glycerol 3-phosphate | cytosol | 2.7.1.107 | 1051653_._3_._peg_._1590 | -
rxn08309_c: CDP-diacylglycerol synthetase (n-C16:0) | CTP + 1,2-dihexadecanoyl-sn-glycerol 3-phosphate <=> PPi + H+ + CDP-1,2-dihexadecanoylglycerol | cytosol | 2.7.7.41 | 1051653_._3_._peg_._1661 | -
rxn10322_c: isopentadecanoyl-lipoteichoic acid synthesis (n=24), unlinked, D-alanine substituted | 24 ATP + 24 D-Alanine + Isopentadecanoyllipoteichoic acid (n=24), linked, unsubstituted => 24 PPi + 24 AMP + 48 H+ + Isopentadecanoyllipoteichoic acid (n=24), linked, D-alanine substituted | cytosol | - | 1051653_._3_._peg_._751 | -
rxn03406_c: Undecaprenyl-diphospho-N-acetylmuramoyl-(N-acetylglucosamine)- | ATP + NH3 + Undecaprenyl-diphospho-N-acetylmuramoyl-(N-acetylglucosamine)-L-alanyl-D-glutamyl-L-lysyl-D-alanyl-D-alanine => ADP + Phosphate + H+ + Undecaprenyl-diphospho-N-acetylmuramoyl-(N-acetylglucosamine)-L-alanyl-D-glutaminyl-L-lysyl-D-alanyl-D-alanine | cytosol | 6.3.1.2 | 1051653_._3_._peg_._1762 | -
rxn09562_c: guanylate kinase (GMP:dATP) | H+ + dATP + GMP <=> GDP + dADP | cytosol | - | 1051653_._3_._peg_._1740 | -
rxn03282_c: rxn03282 | NAD + 5beta-Cholestane-3alpha,7alpha,26-triol <=> NADH + H+ + 3alpha,7alpha-Dihydroxy-5beta-cholestan-26-al | cytosol | 1.1.1.1 | 1051653_._3_._peg_._2394 or 1051653_._3_._peg_._728 | -
rxn01259_c: Isomaltose 6-alpha-D-glucanohydrolase | H2O + Brachiose => 2 D-Glucose | cytosol | 3.2.1.10 | 1051653_._3_._peg_._946 or 1051653_._3_._peg_._947 | -
rxn13784_c: RNA transcription | => RNA transcription | cytosol | - | 1051653_._3_._peg_._1581 and 1051653_._3_._peg_._1656 and 1051653_._3_._peg_._1717 and 1051653_._3_._peg_._2656 and 1051653_._3_._peg_._2691 and 1051653_._3_._peg_._2692 and 1051653_._3_._peg_._2981 and 1051653_._3_._peg_._2982 and 1051653_._3_._peg_._3077 | -
rxn02584_c: N-Methylhexanamide amidohydrolase | H2O + N-Methylhexanamide <=> Methanamine + Hexanoate | cytosol | 3.5.1.39 | 1051653_._3_._peg_._878 | -
rxn06181_c: ATP:[protein]-L-tyrosine O-phosphotransferase (receptor-type) | ATP + Protein tyrosine <=> ADP + Protein tyrosine phosphate | cytosol | 2.7.10.1, 2.7.10.2, 2.7.12.1 | 1051653_._3_._peg_._1489 or 1051653_._3_._peg_._1490 | -
rxn02379_c: alpha-D-Hexose 1-phosphate 1,6-phosphomutase | alpha-D-Hexose 1-phosphate <=> alpha-D-Hexose 6-phosphate | cytosol | 5.4.2.2 | 1051653_._3_._peg_._950 | -
rxn10321_c: isotetradecanoyl-lipoteichoic acid synthesis (n=24), unlinked, D-alanine substituted | 24 ATP + 24 D-Alanine + Isotetradecanoyllipoteichoic acid (n=24), linked, unsubstituted => 24 PPi + 24 AMP + 48 H+ + Isotetradecanoyllipoteichoic acid (n=24), linked, D-alanine substituted | cytosol | - | 1051653_._3_._peg_._751 | -
rxn12643_c: aminopeptidase | H2O + Ala-Leu => L-Alanine + L-Leucine | cytosol | 3.4.13.18 | 1051653_._3_._peg_._1100 or (1051653_._3_._peg_._1754 or 1051653_._3_._peg_._355) | -
rxn05872_c: Secondary_alcohol:NAD+ oxidoreductase | NAD + Secondary alcohol <=> NADH + H+ + Ketone | cytosol | 1.1.1.1 | 1051653_._3_._peg_._2394 or 1051653_._3_._peg_._728 | -
rxn10299_c: myristoyl-lipoteichoic acid synthesis (n=24), linked, glucose substituted | 24 UDP-glucose + Myristoyllipoteichoic acid (n=24), linked, unsubstituted <=> 24 UDP + Myristoyllipoteichoic acid (n=24), linked, glucose substituted | cytosol | 2.4.1.52 | 1051653_._3_._peg_._3271 or 1051653_._3_._peg_._3272 or 1051653_._3_._peg_._847 or 1051653_._3_._peg_._848 | -
rxn05251_c: FACOAL170(anteiso) | ATP + CoA + fa12 => PPi + AMP + fa12coa | cytosol | 6.2.1.3 | 1051653_._3_._peg_._2631 | -
rxn13782_c: Protein biosynthesis | => Protein biosynthesis | cytosol | - | (1051653_._3_._peg_._2606 or 1051653_._3_._peg_._2668 or 1051653_._3_._peg_._865) and (1051653_._3_._peg_._2711 or 1051653_._3_._peg_._2712) and 1051653_._3_._peg_._1068 and 1051653_._3_._peg_._1069 and 1051653_._3_._peg_._1070 and 1051653_._3_._peg_._124 and 1051653_._3_._peg_._1311 and 1051653_._3_._peg_._1319 and 1051653_._3_._peg_._1351 and 1051653_._3_._peg_._1395 and 1051653_._3_._peg_._1396 and 1051653_._3_._peg_._1422 and 1051653_._3_._peg_._1562 and 1051653_._3_._peg_._1583 and 1051653_._3_._peg_._1584 and 1051653_._3_._peg_._1595 and 1051653_._3_._peg_._1600 and 1051653_._3_._peg_._1601 and 1051653_._3_._peg_._1667 and 1051653_._3_._peg_._1707 and 1051653_._3_._peg_._1711 and 1051653_._3_._peg_._1728 and 1051653_._3_._peg_._1736 and 1051653_._3_._peg_._1755 and 1051653_._3_._peg_._1757 and 1051653_._3_._peg_._1782 and 1051653_._3_._peg_._1783 and 1051653_._3_._peg_._1808 and 1051653_._3_._peg_._1809 and 1051653_._3_._peg_._1814 and 1051653_._3_._peg_._1845 and 1051653_._3_._peg_._1978 and 1051653_._3_._peg_._1989 and 1051653_._3_._peg_._2144 and 1051653_._3_._peg_._2464 and 1051653_._3_._peg_._2472 and 1051653_._3_._peg_._2508 and 1051653_._3_._peg_._2513 and 1051653_._3_._peg_._2642 and 1051653_._3_._peg_._2643 and 1051653_._3_._peg_._2655 and 1051653_._3_._peg_._2657 and 1051653_._3_._peg_._2658 and 1051653_._3_._peg_._2662 and 1051653_._3_._peg_._2663 and 1051653_._3_._peg_._2664 and 1051653_._3_._peg_._2665 and 1051653_._3_._peg_._2666 and 1051653_._3_._peg_._2667 and 1051653_._3_._peg_._2669 and 1051653_._3_._peg_._2670 and 1051653_._3_._peg_._2671 and 1051653_._3_._peg_._2672 and 1051653_._3_._peg_._2673 and 1051653_._3_._peg_._2674 and 1051653_._3_._peg_._2675 and 1051653_._3_._peg_._2676 and 1051653_._3_._peg_._2677 and 1051653_._3_._peg_._2678 and 1051653_._3_._peg_._2679 and 1051653_._3_._peg_._2680 and 1051653_._3_._peg_._2681 and 1051653_._3_._peg_._2682 and 1051653_._3_._peg_._2687 and 1051653_._3_._peg_._2688 and 1051653_._3_._peg_._2699 and 1051653_._3_._peg_._2741 and 1051653_._3_._peg_._2773 and 1051653_._3_._peg_._2801 and 1051653_._3_._peg_._3078 and 1051653_._3_._peg_._3090 and 1051653_._3_._peg_._3092 and 1051653_._3_._peg_._737 and 1051653_._3_._peg_._821 | -
rxn00546_c: D-Mannitol-1-phosphate:NAD+ 5-oxidoreductase | NAD + D-mannitol-1-phosphate <=> NADH + H+ + D-fructose-6-phosphate | cytosol | 1.1.1.17 | (1051653_._3_._peg_._3052 or 1051653_._3_._peg_._435) or (1051653_._3_._peg_._3052 or 1051653_._3_._peg_._435) | -
rxn00557_c: ITP:D-fructose-6-phosphate 1-phosphotransferase | ITP + D-fructose-6-phosphate <=> H+ + IDP + D-fructose-1,6-bisphosphate | cytosol | 2.7.1.11 | 1051653_._3_._peg_._1274 | -
rxn00556_c: UTP:D-fructose-6-phosphate 1-phosphotransferase | UTP + D-fructose-6-phosphate <=> UDP + H+ + D-fructose-1,6-bisphosphate | cytosol | 2.7.1.11 | 1051653_._3_._peg_._1274 | -
rxn04043_c: ADP:D-fructose-6-phosphate 1-phosphotransferase | ADP + D-fructose-6-phosphate <=> AMP + 2 H+ + D-fructose-1,6-bisphosphate | cytosol | 2.7.1.146 | 1051653_._3_._peg_._383 | -
rxn00554_c: CTP:D-fructose-6-phosphate 1-phosphotransferase | CTP + D-fructose-6-phosphate <=> H+ + CDP + D-fructose-1,6-bisphosphate | cytosol | 2.7.1.11 | 1051653_._3_._peg_._1274 | -
rxn00559_c: D-mannose-6-phosphate aldose-ketose-isomerase | D-mannose-6-phosphate <=> D-fructose-6-phosphate | cytosol | 5.3.1.8 | 1051653_._3_._peg_._344 | -
rxn00558_c: D-glucose-6-phosphate aldose-ketose-isomerase | D-glucose-6-phosphate <=> D-fructose-6-phosphate | cytosol | 5.3.1.9 | 1051653_._3_._peg_._1132 | -
rxn05429_c: 12-methyl-tridecanoyl-ACP:malonyl-[acyl-carrier-protein] C-acyltransferase (decarboxylating) | Malonyl-acyl-carrierprotein- + 12-methyl-tridecanoyl-ACP => CO2 + ACP + 14-methyl-3-oxo-pentadecanoyl-ACP | cytosol | 2.3.1.0 | 1051653_._3_._peg_._2281 and 1051653_._3_._peg_._2286 | -
rxn10258_c: isohexadecanoyl-Diacylglycerol kinase | ATP + 1,2-Diisohexadecanoyl-sn-glycerol <=> ADP + 1,2-diisohexadecanoyl-sn-glycerol 3-phosphate | cytosol | 2.7.1.107 | 1051653_._3_._peg_._1590 | -
rxn10225_c: isohexadecanoyl-phosphatidate cytidylyltransferase | CTP + 1,2-diisohexadecanoyl-sn-glycerol 3-phosphate <=> PPi + H+ + CDP-1,2-diisohexadecanoylglycerol | cytosol | 2.7.7.41 | 1051653_._3_._peg_._1661 | -
rxn10316_c: palmitoyl-lipoteichoic acid synthesis (n=24), unlinked, D-alanine substituted | 24 ATP + 24 D-Alanine + Palmitoyllipoteichoic acid (n=24), linked, unsubstituted => 24 PPi + 24 AMP + 48 H+ + Palmitoyllipoteichoic acid (n=24), linked, D-alanine substituted | cytosol | - | 1051653_._3_._peg_._751 | -
rxn10324_c: isohexadecanoyl-lipoteichoic acid synthesis (n=24), unlinked, D-alanine substituted | 24 ATP + 24 D-Alanine + Isohexadecanoyllipoteichoic acid (n=24), linked, unsubstituted => 24 PPi + 24 AMP + 48 H+ + Isohexadecanoyllipoteichoic acid (n=24), linked, D-alanine substituted | cytosol | - | 1051653_._3_._peg_._751 | -
rxn09450_c: fatty-acid--CoA ligase (hexadecenoate), peroxisomal | ATP + CoA + hexadecenoate => PPi + AMP + Hexadecenoyl-CoA | cytosol | - | 1051653_._3_._peg_._2631 | -
rxn09989_c: Maltodextrin glucosidase (dextrin) | 5 H2O + Dextrin => 6 D-Glucose | cytosol | - | 1051653_._3_._peg_._946 or 1051653_._3_._peg_._947 | -
rxn10305_c: anteisopentadecanoyl-lipoteichoic acid synthesis (n=24), linked, glucose substituted | 24 UDP-glucose + Anteisopentadecanoyllipoteichoic acid (n=24), linked, unsubstituted <=> 24 UDP + Anteisopentadecanoyllipoteichoic acid (n=24), linked, glucose substituted | cytosol | 2.4.1.52 | 1051653_._3_._peg_._3271 or 1051653_._3_._peg_._3272 or 1051653_._3_._peg_._847 or 1051653_._3_._peg_._848 | -
rxn02737_c: UDPglucosamine 4-epimerase | UDP-glucosamine <=> UDP-galactosamine | cytosol | 5.1.3.16 | 1051653_._3_._peg_._2130 or 1051653_._3_._peg_._624 | -
rxn08025_c: Arbutin 6-phosphate glucohydrolase | H2O + Arbutin-6P <=> D-glucose-6-phosphate + Quinol | cytosol | 3.2.1.86 | 1051653_._3_._peg_._1106 or 1051653_._3_._peg_._1926 or 1051653_._3_._peg_._2359 or 1051653_._3_._peg_._3309 | -
rxn09992_c: 6-phospho-beta-glucosidase | H2O + Salicin-6P => D-glucose-6-phosphate + Saligenin | cytosol | - | 1051653_._3_._peg_._1106 or 1051653_._3_._peg_._1926 or 1051653_._3_._peg_._2359 or 1051653_._3_._peg_._3309 | -
rxn01754_c: ATP:erythritol 4-phosphotransferase | ATP + Phycite <=> ADP + D-Erythritol 4-phosphate | cytosol | 2.7.1.27 | 1051653_._3_._peg_._2834 or 1051653_._3_._peg_._621 | -
rxn05460_c: 3-Oxooctodecanoyl-ACP:malonyl-[acyl-carrier-protein] C-acyltransferase (decarboxylating) | hexadecanoyl-acp + Malonyl-acyl-carrierprotein- => CO2 + ACP + 3-Oxooctodecanoyl-ACP | cytosol | 2.3.1.0 | 1051653_._3_._peg_._2281 and 1051653_._3_._peg_._2286 | -
rxn04132_c: rxn04132 | H2O + 5-Hydroxyisourate => CO2 + H+ + (R)-Allantoin | cytosol | - | - | -
rxn08793_c: L-Lactate dehydrogenase (menaquinone) | L-Lactate + Menaquinone 8 => Pyruvate + Menaquinol 8 | cytosol | 1.1.2.3 | 1051653_._3_._peg_._1381 or 1051653_._3_._peg_._2719 or 1051653_._3_._peg_._2777 or 1051653_._3_._peg_._588 | -
rxn02576_c: ATP:viomycin O-phosphotransferase | ATP + Viomycin <=> ADP + H+ + O-Phosphoviomycin | cytosol | 2.7.1.103 | 1051653_._3_._peg_._1590 | -
rxn10257_c: anteisopentadecanoyl-Diacylglycerol kinase | ATP + 1,2-Dianteisopentadecanoyl-sn-glycerol <=> ADP + 1,2-dianteisopentadecanoyl-sn-glycerol 3-phosphate | cytosol | 2.7.1.107 | 1051653_._3_._peg_._1590 | -
rxn10224_c: anteisopentadecanoyl-phosphatidate cytidylyltransferase | CTP + 1,2-dianteisopentadecanoyl-sn-glycerol 3-phosphate <=> PPi + H+ + CDP-1,2-dianteisopentadecanoylglycerol | cytosol | 2.7.7.41 | 1051653_._3_._peg_._1661 | -
rxn10323_c: anteisopentadecanoyl-lipoteichoic acid synthesis (n=24), unlinked, D-alanine substituted | 24 ATP + 24 D-Alanine + Anteisopentadecanoyllipoteichoic acid (n=24), linked, unsubstituted => 24 PPi + 24 AMP + 47 H+ + Anteisopentadecanoyllipoteichoic acid (n=24), linked, D-alanine substituted | cytosol | - | 1051653_._3_._peg_._751 | -
rxn03378_c: Se-Adenosylselenohomocysteine hydrolase | H2O + Se-Adenosylselenohomocysteine <=> Adenosine + Selenohomocysteine | cytosol | 3.3.1.1 | 1051653_._3_._peg_._2920 | -
rxn06197_c: ATP:protein-L-histidine N(pi)-phosphotransferase | ATP + Protein histidine <=> ADP + H+ + Protein N-pros-phosphohistidine | cytosol | 2.7.13.1 | 1051653_._3_._peg_._195 or 1051653_._3_._peg_._2343 | -
rxn05247_c: FACOAL140(ISO) | ATP + CoA + fa1 => PPi + AMP + fa1coa | cytosol | 6.2.1.3 | 1051653_._3_._peg_._2631 | -
rxn10303_c: isotetradecanoyl-lipoteichoic acid synthesis (n=24), linked, glucose substituted | 24 UDP-glucose + Isotetradecanoyllipoteichoic acid (n=24), linked, unsubstituted <=> 24 UDP + Isotetradecanoyllipoteichoic acid (n=24), linked, glucose substituted | cytosol | 2.4.1.52 | 1051653_._3_._peg_._3271 or 1051653_._3_._peg_._3272 or 1051653_._3_._peg_._847 or 1051653_._3_._peg_._848 | -
rxn06750_c: rxn06750 | CMP-N-acetylneuraminate + GM2 <=> CMP + H+ + GD2 | cytosol | 2.4.99.8 | 1051653_._3_._peg_._1747 | -
rxn03892_c: PPTT | Isopentenyldiphosphate + pendp => PPi + H+ + all-trans-Hexaprenyl diphosphate | cytosol | 2.5.1.-, 2.5.1.33 | (1051653_._3_._peg_._2341 or 1051653_._3_._peg_._2342 or 1051653_._3_._peg_._2494) or 1051653_._3_._peg_._2493 | -
rxn03891_c: trans-hexaprenyltranstransferase | Isopentenyldiphosphate + all-trans-Hexaprenyl diphosphate => PPi + H+ + all-trans-Heptaprenyl diphosphate | cytosol | 2.5.1.-, 2.5.1.30 | (1051653_._3_._peg_._2341 or 1051653_._3_._peg_._2342 or 1051653_._3_._peg_._2494) and 1051653_._3_._peg_._2493 | -
rxn12008_c: rxn12008 | Isopentenyldiphosphate + all-trans-Heptaprenyl diphosphate => PPi + H+ + Farnesylfarnesylgeraniol | cytosol | 2.5.1.- | - | -
rxn06870_c: [Protein]-L-serine epimerase | Protein serine <=> [Protein]-D-serine | cytosol | 5.1.1.16 | 1051653_._3_._peg_._753 | -
rxn05252_c: FACOAL170(ISO) | ATP + CoA + fa11 => PPi + AMP + fa11coa | cytosol | 6.2.1.3 | 1051653_._3_._peg_._2631 | -
rxn06728_c: CMP-N-acetylneuraminate:alpha-N-acetylneuraminyl-2,3-beta-D-galactoside alpha-2,8-N-acetylneuraminyltransferase | CMP-N-acetylneuraminate + alpha-N-Acetylneuraminyl-2,3-beta-D-galactosyl-R <=> CMP + H+ + alpha-N-Acetylneuraminyl-2,8-alpha-N-acetylneuraminyl-2,3-beta-D- galactosyl-R | cytosol | 2.4.99.8 | 1051653_._3_._peg_._1747 | -
rxn03002_c: S-Methyl-3-phospho-1-thio-D-glycerate phosphohydrolase | H2O + S-Methyl-3-phospho-1-thio-D-glycerate <=> Phosphate + H+ + S-Methyl-1-thio-D-glycerate | cytosol | 3.1.3.14 | 1051653_._3_._peg_._708 | -
rxn10306_c: isohexadecanoyl-lipoteichoic acid synthesis (n=24), linked, glucose substituted | 24 UDP-glucose + Isohexadecanoyllipoteichoic acid (n=24), linked, unsubstituted <=> 24 UDP + Isohexadecanoyllipoteichoic acid (n=24), linked, glucose substituted | cytosol | 2.4.1.52 | 1051653_._3_._peg_._3271 or 1051653_._3_._peg_._3272 or 1051653_._3_._peg_._847 or 1051653_._3_._peg_._848 | -
rxn02391_c: Lysolecithin 2,3-acylmutase | 3-Lysolecithin <=> 2-Lysolecithin | cytosol | 5.4.1.1 | 1051653_._3_._peg_._1027 or 1051653_._3_._peg_._906 | -
rxn05249_c: FACOAL150(ISO) | ATP + CoA + fa3 => PPi + AMP + fa3coa | cytosol | 6.2.1.3 | 1051653_._3_._peg_._2631 | -
rxn03980_c: CoA,glutathione:NADP+ oxidoreductase (disulfide-forming) | NADP + CoA + GSH <=> NADPH + CoA-glutathione | cytosol | 1.8.1.10 | 1051653_._3_._peg_._175 | -
rxn01241_c: Dihydrolipoamide:NAD+ oxidoreductase | NAD + Dihydrolipoamide <=> NADH + H+ + Lipoamide | cytosol | 1.8.1.4 | (1051653_._3_._peg_._1519 or 1051653_._3_._peg_._1520) or 1051653_._3_._peg_._1380 | -
rxn01243_c: 2-oxoglutarate:[dihydrolipoyllysine-residue succinyltransferase]-lipoyllysine 2-oxidoreductase (decarboxylating, acceptor-succinylating) | 2-Oxoglutarate + H+ + Lipoamide <=> CO2 + S-Succinyldihydrolipoamide | cytosol | 1.2.4.2 | 1051653_._3_._peg_._504 | -
rxn08294_c: diacylglycerol kinase (n-C12:0) | ATP + 1,2-Diacyl-sn-glycerol didodecanoyl <=> ADP + 1,2-didodecanoyl-sn-glycerol 3-phosphate | cytosol | 2.7.1.107 | 1051653_._3_._peg_._1590 | -
rxn08306_c: CDP-diacylglycerol synthetase (n-C12:0) | CTP + 1,2-didodecanoyl-sn-glycerol 3-phosphate <=> PPi + H+ + CDP-1,2-didodecanoylglycerol | cytosol | 2.7.7.41 | 1051653_._3_._peg_._1661 | -
rxn00608_c: 6-phospho-beta-D-glucosyl-(1->4)-D-glucose 6-phosphoglucohydrolase | H2O + cellobiose 6-phoshate => D-Glucose + D-glucose-6-phosphate | cytosol | 3.2.1.86 | (1051653_._3_._peg_._1106 or 1051653_._3_._peg_._1926 or 1051653_._3_._peg_._2359 or 1051653_._3_._peg_._3309) or (1051653_._3_._peg_._1106 or 1051653_._3_._peg_._1926 or 1051653_._3_._peg_._2359 or 1051653_._3_._peg_._3309) | -
rxn03409_c: Undecaprenyl-diphospho-N-acetylmuramoyl-(N-acetylglucosamine)- | ATP + NH3 + Undecaprenyl-diphospho-N-acetylmuramoyl--N-acetylglucosamine-L-ala-D-glu-meso-2-6-diaminopimeloyl-D-ala-D-ala => ADP + Phosphate + H+ + Undecaprenyl-diphospho-N-acetylmuramoyl-(N-acetylglucosamine)-L-alanyl-D-glutaminyl-meso-2,6-diaminopimeloyl-D-alanyl-D-alanine | cytosol | 6.3.1.2 | 1051653_._3_._peg_._1762 | -
rxn03931_c: rxn03931 | H2O + DKDI => H+ + DKH | cytosol | 3.7.1.- | 1051653_._3_._peg_._261 | -
rxn03932_c: ATP:5-dehydro-2-deoxy-D-gluconate 6-phosphotransferase | ATP + DKH <=> ADP + H+ + DKHP | cytosol | - | 1051653_._3_._peg_._259 and 1051653_._3_._peg_._260 | -
rxn10052_c: adenylate kinase (Inorganic triphosphate) | AMP + Triphosphate <=> ADP + PPi | cytosol | - | 1051653_._3_._peg_._2660 | -
rxn04133_c: rxn04133 | H2O + 5-Hydroxyisourate => CO2 + H+ + Allantoin | cytosol | - | - | -
rxn05421_c: 8-methyl-nonanoyl-ACP:malonyl-[acyl-carrier-protein] C-acyltransferase (decarboxylating) | Malonyl-acyl-carrierprotein- + 8-methyl-nonanoyl-ACP => CO2 + ACP + 10-methyl-3-oxo-undecanoyl-ACP | cytosol | 2.3.1.0 | 1051653_._3_._peg_._2281 and 1051653_._3_._peg_._2286 | -
rxn09296_c: hydrogen peroxide reductase (thioredoxin) | H2O2 + trdrd => 2 H2O + trdox | cytosol | 1.11.1.- | Thioredoxin or Thioredoxin | -
rxn00950_c: Cystathionine L-homocysteine-lyase (deaminating) | H2O + Cystathionine => NH3 + Pyruvate + Homocysteine | cytosol | 4.4.1.8 | 1051653_._3_._peg_._850 | -
rxn10255_c: isotetradecanoyl-Diacylglycerol kinase | ATP + 1,2-Diisotetradecanoyl-sn-glycerol <=> ADP + 1,2-diisotetradecanoyl-sn-glycerol 3-phosphate | cytosol | 2.7.1.107 | 1051653_._3_._peg_._1590 | -
rxn10222_c: isotetradecanoyl-phosphatidate cytidylyltransferase | CTP + 1,2-diisotetradecanoyl-sn-glycerol 3-phosphate <=> PPi + H+ + CDP-1,2-diisotetradecanoylglycerol | cytosol | 2.7.7.41 | 1051653_._3_._peg_._1661 | -
rxn06517_c: S-Alkyl-L-cysteine S-oxide alkyl-sulfenate-lyase | S-Alkyl-L-cysteine S-oxide <=> Dehydroalanine + Alkyl sulfenate | cytosol | 4.4.1.4 | 1051653_._3_._peg_._850 | -
rxn09448_c: fatty-acid--CoA ligase (octadecenoate) | ATP + CoA + octadecenoate => PPi + AMP + Octadecenoyl-CoA | cytosol | - | 1051653_._3_._peg_._2631 | -
rxn08295_c: diacylglycerol kinase (n-C14:0) | ATP + 1,2-Diacyl-sn-glycerol ditetradecanoyl <=> ADP + 1,2-ditetradecanoyl-sn-glycerol 3-phosphate | cytosol | 2.7.1.107 | 1051653_._3_._peg_._1590 | -
rxn08307_c: CDP-diacylglycerol synthetase (n-C14:0) | CTP + 1,2-ditetradecanoyl-sn-glycerol 3-phosphate <=> PPi + H+ + CDP-1,2-ditetradecanoylglycerol | cytosol | 2.7.7.41 | 1051653_._3_._peg_._1661 | -
rxn00905_c: 2-dehydropantoate formaldehyde-lyase (3-methyl-2-oxobutanoate-forming) | 2-Dehydropantoate <=> Formaldehyde + 3-Methyl-2-oxobutanoate | cytosol | 2.1.2.11, 4.1.2.12 | 1051653_._3_._peg_._1896 | -
rxn03618_c: formaldehyde:NAD+ oxidoreductase (mycothiol-formylating) | NAD + Formaldehyde + Mycothiol <=> NADH + H+ + S-Formylmycothiol | cytosol | 1.2.1.-, 1.2.1.66 | 1051653_._3_._peg_._105 | -
rxn05425_c: 10-methyl-undecanoyl-ACP:malonyl-[acyl-carrier-protein] C-acyltransferase (decarboxylating) | Malonyl-acyl-carrierprotein- + 10-methyl-undecanoyl-ACP => CO2 + ACP + 12-methyl-3-oxo-tridecanoyl-ACP | cytosol | 2.3.1.0 | 1051653_._3_._peg_._2281 and 1051653_._3_._peg_._2286 | -
rxn11663_c: 4-(phosphonooxy)threonine:NAD oxidoreductase | NAD + 4-(Phosphonooxy)-threonine <=> NADH + CO2 + 3-Amino-2-oxopropyl phosphate | cytosol | 1.1.1.262 | 1051653_._3_._peg_._2017 | -
rxn08298_c: diacylglycerol kinase (n-C16:1) | ATP + 1,2-Diacyl-sn-glycerol dihexadec-9-enoyl <=> ADP + 1,2-dihexadec-9-enoyl-sn-glycerol 3-phosphate | cytosol | 2.7.1.107 | 1051653_._3_._peg_._1590 | -
rxn08310_c: CDP-diacylglycerol synthetase (n-C16:1) | CTP + 1,2-dihexadec-9-enoyl-sn-glycerol 3-phosphate <=> PPi + H+ + CDP-1,2-dihexadec-9-enoylglycerol | cytosol | 2.7.7.41 | 1051653_._3_._peg_._1661 | -
rxn10192_c: CDP-glycerol:poly(glycerophosphate) glycerophosphotransferase | 45 CDPglycerol + N-Acetyl-beta-D-mannosaminyl-1,4-N-acetyl-D- glucosaminyldiphosphoundecaprenol => 45 CMP + 45 H+ + Prenol-45n teichoic acid | cytosol | 2.7.8.12 | - | -
rxn10193_c: Poly(glycerol-phosphate) alpha-glucosyltransferase | 45 UDP-glucose + Prenol-45n teichoic acid <=> 45 UDP + Prenol-45n teichoic acid-glucose substituted | cytosol | 2.4.1.52 | 1051653_._3_._peg_._3271 or 1051653_._3_._peg_._3272 or 1051653_._3_._peg_._847 or 1051653_._3_._peg_._848 | -
rxn10191_c: D-alanine-poly(phosphoribitol) ligase | 45 ATP + 45 D-Alanine + Prenol-45n teichoic acid => 45 PPi + 45 AMP + 90 H+ + Prenol-45n teichoic acid-alanine substituted | cytosol | 6.1.1.13 | 1051653_._3_._peg_._748 and 1051653_._3_._peg_._749 and 1051653_._3_._peg_._751 | -
rxn05291_c: b-ketoacyl synthetase (palmitate, n-C16:0) | 6 H2O + 14 NADP + 8 CoA + 7 CO2 + Palmitate => 14 NADPH + Acetyl-CoA + 20 H+ + 7 Malonyl-CoA | cytosol | - | - | -
rxn06673_c: Acetyl-CoA:carbon-dioxide ligase (ADP-forming) | Acetyl-CoA + Carboxybiotin-carboxyl-carrier protein => Malonyl-CoA + Holo-[carboxylase] | cytosol | 6.4.1.2 | 1051653_._3_._peg_._2276 and 1051653_._3_._peg_._2277 | -
rxn06672_c: biotin-carboxyl-carrier-protein:carbon-dioxide ligase (ADP-forming) | ATP + H2CO3 + Holo-[carboxylase] <=> ADP + Phosphate + H+ + Carboxybiotin-carboxyl-carrier protein | cytosol | 6.3.4.14 | 1051653_._3_._peg_._2278 and 1051653_._3_._peg_._2280 | -
rxn01133_c: Acetyl-CoA:maltose O-acetyltransferase | Acetyl-CoA + Maltose => CoA + Acetyl-maltose | cytosol | 2.3.1.79 | 1051653_._3_._peg_._2586 | -
rxn12225_c: 2-octaprenylphenol hydroxylase | O2 + 2 2-Octaprenylphenol => 2 2-Octaprenyl-6-hydroxyphenol | cytosol | - | - | -
rxn08843_c: Lysophospholipase L2 (2-acylglycerophosphoethanolamine, n-C18:0) | H+ + Glycerophosphoethanolamine + ocdca => H2O + 2-Acyl-sn-glycero-3-phosphoethanolamine (n-C18:0) | cytosol | 3.1.1.5 | - | -
rxn09135_c: Phospholipase A1 (phosphatidylethanolamine, n-C18:0) (periplasm) | H+ + ocdca + 2-Acyl-sn-glycero-3-phosphoethanolamine (n-C18:0) => H2O + phosphatidylethanolamine dioctadecanoyl | cytosol | 3.1.1.32 | - | -
rxn00137_c: Adenosine 3',5'-bisphosphate 3'-phosphohydrolase | H2O + Adenosine 3-5-bisphosphate => Phosphate + AMP | cytosol | 3.1.3.7 | - | -
rxn10197_c: TECA4S | H2O + 30 UDP-glucose + 30 UDP-N-acetyl-D-galactosamine => 30 UDP + 30 H+ + 30 UMP + tcam | cytosol | - | - | -
rxn10284_c: anteisoheptadecanoyl-UDP-glucosyltransferase (monoglucosyl) | UDP-glucose + 1,2-Dianteisoheptadecanoyl-sn-glycerol => UDP + Monoglucosyl-1,2 dianteisoheptadecanoylglycerol | cytosol | - | - | -
rxn10275_c: anteisoheptadecanoyl-UDP-glucosyltransferase (diglucosyl) | UDP-glucose + Monoglucosyl-1,2 dianteisoheptadecanoylglycerol => UDP + Diglucosyl-1,2 dianteisoheptadecanoylglycerol | cytosol | - | - | -
rxn10293_c: anteisoheptadecanoyl-lipoteichoic acid synthesis (n=24), linked, unsubstituted | 24 CDPglycerol + Diglucosyl-1,2 dianteisoheptadecanoylglycerol => 24 CMP + 24 H+ + Anteisoheptadecanoyllipoteichoic acid (n=24), linked, unsubstituted | cytosol | 2.7.8.12 | - | -
rxn10302_c: anteisoheptadecanoyl-lipoteichoic acid synthesis (n=24), linked, glucose substituted | 24 UDP-glucose + Anteisoheptadecanoyllipoteichoic acid (n=24), linked, unsubstituted <=> 24 UDP + Anteisoheptadecanoyllipoteichoic acid (n=24), linked, glucose substituted | cytosol | 2.4.1.52 | 1051653_._3_._peg_._3271 or 1051653_._3_._peg_._3272 or 1051653_._3_._peg_._847 or 1051653_._3_._peg_._848 | -
rxn10320_c: anteisoheptadecanoyl-lipoteichoic acid synthesis (n=24), unlinked, D-alanine substituted | 24 ATP + 24 D-Alanine + Anteisoheptadecanoyllipoteichoic acid (n=24), linked, unsubstituted => 24 PPi + 24 AMP + 48 H+ + Anteisoheptadecanoyllipoteichoic acid (n=24), linked, D-alanine substituted | cytosol | - | 1051653_._3_._peg_._751 | -
rxn10311_c: anteisoheptadecanoyl-lipoteichoic acid synthesis (n=24), linked, N-acetylglucosamine substituted | 24 UDP-N-acetylglucosamine + Anteisoheptadecanoyllipoteichoic acid (n=24), linked, unsubstituted => 24 UDP + Anteisoheptadecanoyllipoteichoic acid (n=24), linked, N-acetyl-D-glucosamine | cytosol | 2.7.8.- | - | -
rxn08815_c: Lysophospholipase L1 (2-acylglycerophosphoglycerol, n-C18:0) (periplasm) | H+ + ocdca + Glycerophosphoglycerol => H2O + 1-Acyl-sn-glycero-3-phosphoglycerol octadecanoyl | cytosol | 3.1.1.5 | - | -
rxn09163_c: Phospholipase A2 (phosphatidylglycerol, n-C18:0) (periplasm) | H+ + ocdca + 1-Acyl-sn-glycero-3-phosphoglycerol octadecanoyl => H2O + Phosphatidylglycerol dioctadecanoyl | cytosol | 3.1.1.4 | - | -
rxn10336_c: stearoyl-cardiolipin synthase | 2 Phosphatidylglycerol dioctadecanoyl => Glycerol + Stearoylcardiolipin (B. subtilis) | cytosol | - | - | -
rxn12224_c: 2-octaprenyl-6-methoxyphenol hydroxylase | O2 + 2-Octaprenyl-6-methoxyphenol => H2O + 2-Octaprenyl-6-methoxy-1,4-benzoquinone | cytosol | - | - | -
rxn10283_c: isoheptadecanoyl-UDP-glucosyltransferase (monoglucosyl) | UDP-glucose + 1,2-Diisoheptadecanoyl-sn-glycerol => UDP + Monoglucosyl-1,2 diisoheptadecanoylglycerol | cytosol | - | - | -
rxn10274_c: isoheptadecanoyl-UDP-glucosyltransferase (diglucosyl) | UDP-glucose + Monoglucosyl-1,2 diisoheptadecanoylglycerol => UDP + Diglucosyl-1,2 diisoheptadecanoylglycerol | cytosol | - | - | -
rxn10292_c: isoheptadecanoyl-lipoteichoic acid synthesis (n=24), linked, unsubstituted | 24 CDPglycerol + Diglucosyl-1,2 diisoheptadecanoylglycerol => 24 CMP + 24 H+ + Isoheptadecanoyllipoteichoic acid (n=24), linked, unsubstituted | cytosol | 2.7.8.12 | - | -
rxn10301_c: isoheptadecanoyl-lipoteichoic acid synthesis (n=24), linked, glucose substituted | 24 UDP-glucose + Isoheptadecanoyllipoteichoic acid (n=24), linked, unsubstituted <=> 24 UDP + Isoheptadecanoyllipoteichoic acid (n=24), linked, glucose substituted | cytosol | 2.4.1.52 | 1051653_._3_._peg_._3271 or 1051653_._3_._peg_._3272 or 1051653_._3_._peg_._847 or 1051653_._3_._peg_._848 | -
rxn10319_c: isoheptadecanoyl-lipoteichoic acid synthesis (n=24), unlinked, D-alanine substituted | 24 ATP + 24 D-Alanine + Isoheptadecanoyllipoteichoic acid (n=24), linked, unsubstituted => 24 PPi + 24 AMP + 48 H+ + Isoheptadecanoyllipoteichoic acid (n=24), linked, D-alanine substituted | cytosol | - | 1051653_._3_._peg_._751 | -
rxn10310_c: isoheptadecanoyl-lipoteichoic acid synthesis (n=24), linked, N-acetylglucosamine substituted | 24 UDP-N-acetylglucosamine + Isoheptadecanoyllipoteichoic acid (n=24), linked, unsubstituted => 24 UDP + Isoheptadecanoyllipoteichoic acid (n=24), linked, N-acetyl-D-glucosamine | cytosol | 2.7.8.- | - | -
rxn10282_c: stearoyl-UDP-glucosyltransferase (monoglucosyl) | UDP-glucose + 1,2-Diacyl-sn-glycerol dioctadecanoyl => UDP + Monoglucosyl-1,2 distearoylglycerol | cytosol | - | - | -
rxn10273_c: stearoyl-UDP-glucosyltransferase (diglucosyl) | UDP-glucose + Monoglucosyl-1,2 distearoylglycerol => UDP + Diglucosyl-1,2 distearoylglycerol | cytosol | - | - | -
rxn10291_c: stearoyl-lipoteichoic acid synthesis (n=24), linked, unsubstituted | 24 CDPglycerol + Diglucosyl-1,2 distearoylglycerol => 24 CMP + 24 H+ + Stearoyllipoteichoic acid (n=24), linked, unsubstituted | cytosol | 2.7.8.12 | - | -
rxn10300_c: stearoyl-lipoteichoic acid synthesis (n=24), linked, glucose substituted | 24 UDP-glucose + Stearoyllipoteichoic acid (n=24), linked, unsubstituted <=> 24 UDP + Stearoyllipoteichoic acid (n=24), linked, glucose substituted | cytosol | 2.4.1.52 | 1051653_._3_._peg_._3271 or 1051653_._3_._peg_._3272 or 1051653_._3_._peg_._847 or 1051653_._3_._peg_._848 | -
rxn10318_c: stearoyl-lipoteichoic acid synthesis (n=24), unlinked, D-alanine substituted | 24 ATP + 24 D-Alanine + Stearoyllipoteichoic acid (n=24), linked, unsubstituted => 24 PPi + 24 AMP + 48 H+ + Stearoyllipoteichoic acid (n=24), linked, D-alanine substituted | cytosol | - | 1051653_._3_._peg_._751 | -
rxn10309_c: stearoyl-lipoteichoic acid synthesis (n=24), linked, N-acetylglucosamine substituted | 24 UDP-N-acetylglucosamine + Stearoyllipoteichoic acid (n=24), linked, unsubstituted => 24 UDP + Stearoyllipoteichoic acid (n=24), linked, N-acetyl-D-glucosamine | cytosol | 2.7.8.- | - | -
rxn11944_c: Methyltransferase | S-Adenosyl-L-methionine + Tetrahydropteroyltri-L-glutamate => S-Adenosyl-homocysteine + H+ + 5-Methyltetrahydropteroyltri-L-glutamate | cytosol | 2.1.1.- | 1051653_._3_._peg_._577 | -
rxn13661_c: S-adenosylmethione:2-demthylmenaquinone methyltransferase (menaquinone 7) | S-Adenosyl-homocysteine + H+ + Menaquinone 7 => S-Adenosyl-L-methionine + 2dmmq7 | cytosol | - | - | -
rxn05267_c: 1,4-dihydroxy-2-naphthoate octaprenyltransferase | NADH + CO2 + PPi + H+ + 2dmmq7 => NAD + 1-4-Dihydroxy-2-naphthoate + all-trans-Heptaprenyl diphosphate | cytosol | - | - | -
rxn08615_c: glycogen synthase (ADPGlc) | ADPglucose + glycogen(n-1) <=> ADP + Glycogen | cytosol | 2.4.1.21 | 1051653_._3_._peg_._2150 | -
rxn05740_c: 1,4-alpha-glucan-branching enzyme | Phosphate + Glycogen <=> Glucose-1-phosphate + glycogen(n-1) | cytosol | - | 1051653_._3_._peg_._2149 | -